KBase model GCF_000012245.1: Phenylalanine, tyrosine and tryptophan biosynthesis
Organism: Pseudomonas syringae pv. syringae B728a
19 reactions and 24 genes.
The model file names no subsystems; reactions are grouped by the subsystem or pathway that their identifiers have in BiGG, VMH, KEGG or MetaCyc, so a group may be only a fragment of its pathway.

1. ATP:shikimate 3-phosphotransferase (rxn01739_c0), EC 2.7.1.71
   ATP + Shikimate <-> ADP + H+ + 3-phosphoshikimate  (cytosol)
   Genes: Psyr_0408

2. Phosphoenolpyruvate:3-phosphoshikimate 5-O-(1-carboxyvinyl)-transferase (rxn02476_c0), EC 2.5.1.19
   Phosphoenolpyruvate + 3-phosphoshikimate <-> Phosphate + 5-O--1-Carboxyvinyl-3-phosphoshikimate  (cytosol)
   Genes: Psyr_0888 and Psyr_3644

3. 5-O-(1-Carboxyvinyl)-3-phosphoshikimate phosphate-lyase (chorismate-forming) (rxn01255_c0), EC 4.2.3.5
   5-O--1-Carboxyvinyl-3-phosphoshikimate -> Phosphate + Chorismate  (cytosol)
   Genes: Psyr_1853

4. Chorismate pyruvate-lyase (amino-accepting) (rxn00727_c0), EC 4.1.3.27
   L-Glutamine + Chorismate -> Pyruvate + L-Glutamate + H+ + Anthranilate  (cytosol)
   Genes: Psyr_4581 and Psyr_4609

5. N-(5-Phospho-D-ribosyl)anthranilate:pyrophosphate phosphoribosyl-transferase (rxn00791_c0), EC 2.4.2.18
   Anthranilate + PRPP -> PPi + H+ + N-5-phosphoribosyl-anthranilate  (cytosol)
   Genes: Psyr_4580

6. N-(5-Phospho-beta-D-ribosyl)anthranilate ketol-isomerase (rxn02508_c0), EC 5.3.1.24
   N-5-phosphoribosyl-anthranilate <-> 1-(2-carboxyphenylamino)-1-deoxyribulose 5-phosphate  (cytosol)
   Genes: Psyr_1663

7. 1-(2-Carboxyphenylamino)-1-deoxy-D-ribulose-5-phosphate carboxy-lyase(cyclizing) (rxn02507_c0), EC 4.1.1.48
   H+ + 1-(2-carboxyphenylamino)-1-deoxyribulose 5-phosphate -> H2O + CO2 + Indoleglycerol phosphate  (cytosol)
   Genes: Psyr_0756 and Psyr_4579

8. (1S,2R)-1-C-(indol-3-yl)glycerol 3-phosphate D-glyceraldehyde-3-phosphate-lyase (rxn01682_c0), EC 4.1.2.8, 4.2.1.20
   Indoleglycerol phosphate <-> Glyceraldehyde3-phosphate + indol  (cytosol)
   Genes: Psyr_0034 and Psyr_0033

9. L-serine hydro-lyase (adding indole; L-tryptophan-forming) (rxn00474_c0), EC 4.2.1.122, 4.2.1.20
   L-Serine + indol -> H2O + L-Tryptophan  (cytosol)
   Genes: Psyr_0034 and Psyr_0033

10. Chorismate pyruvatemutase (rxn01256_c0), EC 5.4.99.5
   Chorismate -> Prephenate  (cytosol)
   Genes: Psyr_4818

11. Prephenate:NAD+ oxidoreductase(decarboxylating) (rxn01268_c0), EC 1.3.1.12
   NAD + Prephenate -> NADH + CO2 + p-hydroxyphenylpyruvate  (cytosol)
   Genes: Psyr_3644

12. Prephenate:NADP+ oxidoreductase(decarboxylating) (rxn01269_c0), EC 1.3.1.13
   NADP + Prephenate -> NADPH + CO2 + p-hydroxyphenylpyruvate  (cytosol)
   Genes: Psyr_3644

13. prephenate hydro-lyase (decarboxylating; phenylpyruvate-forming) (rxn01000_c0), EC 4.2.1.51, 4.2.1.91
   H+ + Prephenate -> H2O + CO2 + Phenylpyruvate  (cytosol)
   Genes: Psyr_3645 or Psyr_1151

14. L-arogenate:2-oxoglutarate aminotransferase (rxn01270_c0), EC 2.6.1.57, 2.6.1.78
   Oxaloacetate + Pretyrosine <-> L-Aspartate + Prephenate  (cytosol)
   Genes: Psyr_1973

15. chorismate pyruvate-lyase (amino-accepting; anthranilate-forming) (rxn00726_c0), EC 4.1.3.27
   NH3 + Chorismate -> H2O + Pyruvate + H+ + Anthranilate  (cytosol)
   Genes: Psyr_4581 and Psyr_4609

16. Shikimate:NADP+ 3-oxidoreductase (rxn01740_c0), EC 1.1.1.25, 1.1.1.282
   NADP + Shikimate <-> NADPH + H+ + 3-Dehydroshikimate  (cytosol)
   Genes: Psyr_0025 or Psyr_2132 or Psyr_2418

17. Phosphoenolpyruvate:D-erythrose-4-phosphate C-(1-carboxyvinyl)transferase (phosphate hydrolysing, 2-carboxy-2-oxoethyl-forming) (rxn01332_c0), EC 2.5.1.54, 4.1.2.15
   H2O + Phosphoenolpyruvate + D-Erythrose4-phosphate -> Phosphate + DAHP  (cytosol)
   Genes: Psyr_2073 and Psyr_2900 and Psyr_3622

18. 2-Dehydro-3-deoxy-D-arabino-heptonate 7-phosphate phosphate-lyase (cyclyzing) (rxn02212_c0), EC 4.2.3.4
   DAHP -> Phosphate + 5-Dehydroquinate  (cytosol)
   Genes: Psyr_0409

19. 3-Dehydroquinate hydro-lyase (rxn02213_c0), EC 4.2.1.10
   5-Dehydroquinate -> H2O + 3-Dehydroshikimate  (cytosol)
   Genes: Psyr_4399

Genes: Psyr_0034, Psyr_0033, Psyr_0408, Psyr_3644, Psyr_0409, Psyr_4581, Psyr_4609, Psyr_4818, Psyr_0025, Psyr_2132, Psyr_2418, Psyr_3645, Psyr_1151, Psyr_1853, Psyr_1973, Psyr_1663, Psyr_4580, Psyr_0888, Psyr_4399, Psyr_2073, Psyr_2900, Psyr_3622, Psyr_0756, Psyr_4579